One subsystem of 712531.0 (lanl/friendlyNets), a genome-scale metabolic model of Selenomonas sp. oral taxon 137: 11 reactions and 14 genes.
The model file names no subsystems; reactions are grouped by the subsystem or pathway that their identifiers have in BiGG, VMH, KEGG or MetaCyc, so a group may be only a fragment of its pathway.

1. Carbon-dioxide:ammonia ligase (ADP-forming,carbamate-phosphorylating), EC 6.3.4.16, 6.3.4.16-
   H2O + 2 ATP + CO2 + NH3 => Carbamoylphosphate + 2 ADP + Phosphate + 3 H+  (cytosol)
   Genes: EFR41908.1

2. L-Alanine:NAD+ oxidoreductase (deaminating), EC 1.4.1.1
   H2O + NAD + L-Alanine <=> NADH + NH3 + Pyruvate + H+  (cytosol)
   Genes: EFR40671.1

3. L-Asparagine amidohydrolase, EC 3.5.1.1, 3.5.1.38
   L-Asparagine + H2O => NH3 + L-Aspartate  (cytosol)
   Genes: EFR40003.1

4. L-Aspartate:2-oxoglutarate aminotransferase, EC 2.6.1.1
   2-Oxoglutarate + L-Aspartate <=> L-Glutamate + Oxaloacetate  (cytosol)
   Genes: EFR41942.1 or EFR41321.1 or EFR41942.1 or EFR41321.1

5. L-glutamine:D-fructose-6-phosphate isomerase (deaminating), EC 2.6.1.16
   L-Glutamine + D-fructose-6-phosphate <=> L-Glutamate + D-Glucosamine phosphate  (cytosol)
   Genes: EFR41274.1

6. L-Glutamate:ammonia ligase (ADP-forming), EC 6.3.1.2
   ATP + NH3 + L-Glutamate => ADP + Phosphate + L-Glutamine + H+  (cytosol)
   Genes: EFR41964.1

7. L-Glutamine amidohydrolase, EC 3.5.1.2, 3.5.1.38, 6.3.5.4
   H2O + L-Glutamine => NH3 + L-Glutamate  (cytosol)
   Genes: EFR41330.1 or EFR41023.1 or EFR41332.1

8. L-Glutamate:NADP+ oxidoreductase (deaminating), EC 1.4.1.3, 1.4.1.4
   H2O + NADP + L-Glutamate <=> NADPH + NH3 + 2-Oxoglutarate + H+  (cytosol)
   Genes: EFR41079.1

9. L-Citrulline:L-aspartate ligase (AMP-forming), EC 6.3.4.5
   Citrulline + ATP + L-Aspartate => PPi + AMP + 2 H+ + L-Argininosuccinate  (cytosol)
   Genes: EFR41180.1

10. 2-(Nomega-L-arginino)succinate arginine-lyase (fumarate-forming), EC 4.3.2.1
   L-Argininosuccinate <=> L-Arginine + Fumarate  (cytosol)
   Genes: EFR41099.1

11. L-Aspartate ammonia-lyase, EC 3.5.1.38, 4.3.1.1
   L-Aspartate <=> NH3 + Fumarate  (cytosol)
   Genes: EFR41622.1

Genes: EFR41099.1, EFR41274.1, EFR41964.1, EFR41908.1, EFR41330.1, EFR41023.1, EFR41332.1, EFR41079.1, EFR40671.1, EFR41942.1, EFR41321.1, EFR41180.1, EFR40003.1, EFR41622.1

Subsystem: Alanine, aspartate and glutamate metabolism